Biosynthesis of unsaturated fatty acids in Corynebacterium pseudotuberculosis (strain FRC41)
Subsystem of Path2Models BMID000000140780, a genome-scale metabolic model of Corynebacterium pseudotuberculosis (strain FRC41). It holds 7 reactions and 4 genes.
The model assigns no subsystems; reactions are grouped by the KEGG pathway of their KEGG reaction, so a group may be only a fragment of its pathway. Arrows are two-way because the pipeline did not curate directions.

reaction | equation | compartment | EC | gene rule | PMID
MNXR36453_i: R07762 | CO(2) + 3-Oxostearoyl-[acp] + holo-[acyl-carrier protein] <-> carboxyacetyl-[acyl-carrier protein] + palmitoyl-[acyl-carrier protein] | intracellular | 2.3.1.179, 2.3.1.199, 2.3.1.41 | cpfrc_01647 | -
MNXR192_i: R07763 | H(+) + 3-Oxostearoyl-[acp] + NADPH <-> 3-Hydroxyoctadecanoyl-[acp] + NADP(+) | intracellular | 1.1.1.100 | cpfrc_01647 | -
MNXR148_i: R07764 | H2O + (2E)-Octadecenoyl-[acp] <-> 3-Hydroxyoctadecanoyl-[acp] | intracellular | 4.2.1.134 | cpfrc_01647 | -
MNXR1839_i: R07765 | H(+) + NADH(2-) + (2E)-Octadecenoyl-[acp] <-> Octadecanoyl-[acyl-carrier protein] + NAD(+) | intracellular | 1.3.1.93 | cpfrc_01647 | -
MNXR1990_i: Stearoyl-CoA hydrolase | H2O + stearoyl-CoA(4-) <-> H(+) + CoA + stearate | intracellular | 3.1.2.2, 3.1.2.20 | cpfrc_01181 | -
MNXR1991_i: Oleoyl-CoA hydrolase | H2O + oleoyl-CoA(4-) <-> H(+) + CoA + oleate | intracellular | 3.1.2.-, 3.1.2.2, 3.1.2.20 | cpfrc_01181 | -
MNXR1988_i: Palmitoyl-CoA hydrolase | H2O + palmitoyl-CoA <-> H(+) + palmitate + CoA | intracellular | 3.1.2.2, 3.1.2.22 | cpfrc_01181 or cpfrc_00255 or cpfrc_01539 | -

Genes: cpfrc_01647, cpfrc_01181, cpfrc_00255, cpfrc_01539